# Cardiolipin Biosynthesis CL(i-14:0/i-15:0/i-13:0/i-19:0) (SMP0062758, PW063713)

Organism: Homo sapiens
Category: Disease

## Summary
Cardiolipin (CL) is an important component of the inner mitochondrial membrane where it constitutes about 20% of the total lipid composition. It is essential for the optimal function of numerous enzymes that are involved in mitochondrial energy metabolism. (Wikipedia) Cardiolipin biosynthesis occurs mainly in the mitochondria, but there also exists an alternative synthesis route for CDP-diacylglycerol that takes place in the endoplasmic reticulum. This second route may supplement this pathway. All membrane-localized enzymes are coloured dark green in the image. First, dihydroxyacetone phosphate (or glycerone phosphate) from glycolysis is used by the cytosolic enzyme glycerol-3-phosphate dehydrogenase [NAD(+)] to synthesize sn-glycerol 3-phosphate. Second, the mitochondrial outer membrane enzyme glycerol-3-phosphate acyltransferase esterifies an acyl-group to the sn-1 position of sn-glycerol 3-phosphate to form 1-acyl-sn-glycerol 3-phosphate (lysophosphatidic acid or LPA). Third, the enzyme 1-acyl-sn-glycerol-3-phosphate acyltransferase converts LPA into phosphatidic acid (PA or 1,2-diacyl-sn-glycerol 3-phosphate) by esterifying an acyl-group to the sn-2 position of the glycerol backbone. PA is then transferred to the inner mitochondrial membrane to continue cardiolipin synthesis. Fourth, magnesium-dependent phosphatidate cytidylyltransferase catalyzes the conversion of PA into CDP-diacylglycerol. Fifth, CDP-diacylglycerol--glycerol-3-phosphate 3-phosphatidyltransferase synthesizes phosphatidylglycerophosphate (PGP). Sixth, phosphatidylglycerophosphatase and protein-tyrosine phosphatase dephosphorylates PGP to form phosphatidylglycerol (PG). Last, cardiolipin synthase catalyzes the synthesis of cardiolipin by transferring a phosphatidyl group from a second CDP-diacylglycerol to PG. It requires a divalent metal cation cofactor. Newly synthesized cardiolipins undergo remodeling, a process carried out by the enzyme tafazzin. A mutated tafazzin gene disrupts this post-synthetic remodeling and causes Barth syndrome (BTHS), an X-linked human disease (PMID: 16973164). BTHS patients seem to lack acyl specificity and consequently, many potential cardiolipin species can exist (PMID: 16226238).

## Reactions and transport
1. NADH + Dihydroxyacetone phosphate + Hydrogen Ion => NAD + Glycerol 3-phosphate; catalyst: Glycerol-3-phosphate dehydrogenase [NAD(+)], cytoplasmic (GPD1)
2. Isotetradecanoyl-CoA + Glycerol 3-phosphate => Coenzyme A + LPA(i-14:0/0:0); catalyst: Glycerol-3-phosphate acyltransferase 1, mitochondrial (GPAM)
3. LPA(i-14:0/0:0) + Isopentadecanoyl-CoA => Coenzyme A + PA(i-14:0/i-15:0); catalyst: 1-acyl-sn-glycerol-3-phosphate acyltransferase epsilon (AGPAT5)
4. Cytidine triphosphate + PA(i-14:0/i-15:0) => CDP-DG(i-14:0/i-15:0) + Pyrophosphate; catalyst: Phosphatidate cytidylyltransferase 2 (CDS2); EC 2.7.7.41
5. CDP-DG(i-14:0/i-15:0) + Glycerol 3-phosphate => PGP(i-14:0/i-15:0) + Cytidine monophosphate; catalyst: CDP-diacylglycerol--glycerol-3-phosphate 3-phosphatidyltransferase, mitochondrial (PGS1); EC 2.7.8.5
6. PGP(i-14:0/i-15:0) + Water => PG(i-14:0/i-15:0) + Phosphate; catalyst: Phosphatidylglycerophosphatase and protein-tyrosine phosphatase 1 (PTPMT1)
7. PG(i-14:0/i-15:0) + CDP-DG(i-13:0/i-19:0) => Cytidine monophosphate + CL(i-14:0/i-15:0/i-13:0/i-19:0); catalyst: Cardiolipin synthase (CRLS1)

## Linked pathways
Glycolysis via Dihydroxyacetone phosphate

## Proteins
Phosphatidate cytidylyltransferase 2 (CDS2, O95674); Cardiolipin synthase (CRLS1, Q9UJA2); CDP-diacylglycerol--glycerol-3-phosphate 3-phosphatidyltransferase, mitochondrial (PGS1, Q32NB8); Glycerol-3-phosphate acyltransferase 1, mitochondrial (GPAM, Q9HCL2); Glycerol-3-phosphate dehydrogenase [NAD(+)], cytoplasmic (GPD1, P21695); Phosphatidylglycerophosphatase and protein-tyrosine phosphatase 1 (PTPMT1, Q8WUK0); 1-acyl-sn-glycerol-3-phosphate acyltransferase epsilon (AGPAT5, Q9NUQ2)

## Metabolites
CDP-DG(i-13:0/i-19:0); CDP-DG(i-14:0/i-15:0); CL(i-14:0/i-15:0/i-13:0/i-19:0); Coenzyme A; Cytidine monophosphate; Cytidine triphosphate; Dihydroxyacetone phosphate; Glycerol 3-phosphate; Hydrogen Ion; Isopentadecanoyl-CoA; Isotetradecanoyl-CoA; LPA(i-14:0/0:0); NAD; NADH; PA(i-14:0/i-15:0); PG(i-14:0/i-15:0); PGP(i-14:0/i-15:0); Phosphate; Pyrophosphate; Water

## References
PMID 16678169, PMID 21173190, PMID 22409430, PMID 18238778, PMID 16460752, PMID 24549054, PMID 7772607, PMID 14702039, PMID 17974005